One subsystem of blankName (saracardoso/Metabolic_Models), a genome-scale metabolic model of Homo sapiens: 40 reactions and 39 genes.

reaction | equation | compartment | EC | gene rule | PMID
MAR03877 | H2O + SAH => adenosine + homocysteine | cytosol | 3.3.1.1 | AHCY or AHCYL2 or AHCYL1 | 8093102
MAR03879 | homocysteine + serine => H2O + L-cystathionine | cytosol | 4.2.1.22 | CBS | 681363 Closed in the default model.
MAR03881 | H2O + L-cystathionine => 2-oxobutyrate + cysteine + H+ + NH3 | cytosol | 4.4.1.1 | CTH | 10212249, 629532
MAR03912 | AKG + cysteine <=> glutamate + mercaptopyruvate | cytosol | 2.6.1.1, 2.6.1.3 | GOT1 or GOT2 | 7426616, 7719646
MAR05391 | 4-methylthio-2-oxobutanoic acid + glutamate => AKG + methionine | cytosol | 2.6.1.5 | TAT | -
MAR08066 | 3-sulfopyruvate + glutamate <=> AKG + L-cysteate | cytosol | 2.6.1.1, 2.6.1.3 | GOT1 or GOT2 | -
MAR03875 | ATP + H2O + methionine => Pi + PPi + SAM | cytosol | 2.5.1.6 | MAT2B or MAT1A or MAT2A | 7213623
MAR03919 | H2O + N-acetylmethionine <=> acetate + methionine | cytosol | 3.5.1.14 | ABHD14A-ACY1 or ACY1 | 9518469
MAR05390 | H2O + methionine + O2 => 4-methylthio-2-oxobutanoic acid + H+ + H2O2 + NH3 | cytosol | 1.4.3.2 | IL4I1 | -
Methionine Transaminase | methionine + pyruvate => alanine + 4-Methyl-Thio-Oxo-Butyrate | cytosol | 3.1.1.3 | - | 1770796, 3689352, 7848263, 619045 Closed in the default model.
Methionine Decarboxylase | H+ + 4-Methyl-Thio-Oxo-Butyrate => CO2 + 3-Methyl-Thio-Propionate | cytosol | 3.1.1.3 | - | 100496, 619045 Closed in the default model.
MAR03928 | H+ + mercaptopyruvate + sulfite => H2S2O3 + pyruvate | cytosol | 2.8.1.2 | MPST or TST | 1953758, 851908
L-Cysteine L-Homocysteine-Lyase (Deaminating) | cysteine + H2O <=> H+ + H2S + NH4+ + pyruvate | cytosol | 4.4.1.1 | CTH | 10212249, 629532
MAR04323 | H+ + H2S + serine => cysteine + H2O | cytosol | 4.2.1.22 | CBS | 681363 Closed in the default model.
MAR03995 | cystine + H+ + NADPH <=> 2 cysteine + NADP+ | cytosol | 1.8.1.9 | ATG9B or TXNRD2 or TXNRD3 or TXNRD1 | 18042542
MAR04302 | cysteine + H2O => 2 H+ + H2S + NH3 + pyruvate | cytosol | 4.4.1.1, 4.4.1.8 | CTH | 10212249, 629532
MAR08685 | 3-mercaptolactate + cysteine + NAD+ => 3-mercaptolactate-cysteine-disulfide + H+ + NADH | cytosol | - | - | - Closed in the default model.
Formation of Sulfocysteine | cysteine + H+ + sulfite => S-Sulfo-L-Cysteine | cytosol | - | - | 2621485 Closed in the default model.
MAR06515 | mercaptopyruvate + sulfite => pyruvate + thiosulfate | cytosol | 2.8.1.2 | MPST or TST | -
MAR06518 | hydrogen-cyanide + mercaptopyruvate => H+ + pyruvate + thiocyanate | cytosol | 2.8.1.2 | MPST or TST | -
MAR03917 | 5-methyl-THF + homocysteine => H+ + methionine + THF | cytosol | 2.1.1.13 | MTR | 7961628, 9013615 Closed in the default model.
MAR03920 | H2O + homocysteine-thiolactone <=> H+ + homocysteine | cytosol | 3.1.1.2 | PON1 or PON3 or PON2 | 12234471, 11226414
Formation of Homocystine | 2 GSH + L-Homocystine <=> GSSG + 2 homocysteine | cytosol | - | - | 6808450, 24302617
MAR03996 | cystine + H+ + NADH => 2 cysteine + NAD+ | cytosol | 1.8.1.6 | - | - Closed in the default model.
MAR05381 | PAPS + thioredoxin => 2 H+ + oxidized thioredoxin + PAP + sulfite | cytosol | - | SULT1A3 | -
MAR05385 | methylthioribose-1p => S-methyl-5-thio-D-ribulose-1-phosphate | cytosol | 5.3.1.23 | MRI1 | -
MAR05386 | S-methyl-5-thio-D-ribulose-1-phosphate => 2,3-diketo-5-methylthiopentyl-1-phosphate + H2O | cytosol | 4.2.1.109 | APIP | -
Acireductone Synthase | 2,3-diketo-5-methylthiopentyl-1-phosphate + H2O => 1,2-dihydroxy-5-(methylthio)pent-1-en-3-one + Pi | cytosol | 3.1.3.77 | ENOPH1 | 21749716
Acireductone Dixoygenase 1 | 1,2-dihydroxy-5-(methylthio)pent-1-en-3-one + O2 => 4-methylthio-2-oxobutanoic acid + formate + 2 H+ | cytosol | 1.13.11.54 | ADI1 | 21749716
MAR05418 | CoA + H+ + N-acetylmethionine <=> acetyl-CoA + methionine | mitochondria | 2.3.1.1 | NAGS | 12594532, 12459178
MAR05419 | CoA + H+ + N-acetyl-L-cysteine <=> acetyl-CoA + cysteine | mitochondria | 2.3.1.1 | NAGS | 8898873, 7126172
MAR06519 | 3-mercaptolactate + NAD+ => H+ + mercaptopyruvate + NADH | cytosol | 1.1.1.27 | LDHB or UEVLD or LDHC or LDHAL6A or LDHAL6B | - Closed in the default model.
MAR06520 | hydrogen-cyanide + thiosulfate <=> H+ + sulfite + thiocyanate | mitochondria | 2.8.1.1 | MPST or TST | 1953758, 9070219
MAR04189 | H2O + O2 + sulfite => H2O2 + sulfate | mitochondria | 1.8.3.1 | SUOX | 12763039, 16475804, 17459792
MAR08062 | dehydroalanine + NADPH + PAPS => L-cysteate + NADP+ + PAP | cytosol | - | SULT1A3 | -
MAR08068 | (S)-3-sulfolactate + NAD+ <=> 3-sulfopyruvate + H+ + NADH | cytosol | 1.1.1.37 | MDH1 or MDH1B | -
MAR08069 | (S)-3-sulfolactate + NAD+ <=> 3-sulfopyruvate + H+ + NADH | mitochondria | 1.1.1.37 | MDH2 | -
MAR08067 | 3-sulfopyruvate + glutamate <=> AKG + L-cysteate | mitochondria | 2.6.1.1, 2.6.1.3 | GOT2 | -
MAR08682 | cystine + 2 GSH => 2 cysteine + GSSG | cytosol | - | - | - Closed in the default model.
Hypotaurine Oxidase, Extracellular | O2 + 2 hypotaurine => 2 taurine | extracellular | - | - | - Closed in the default model.

Subsystem: Cysteine and methionine metabolism